One subsystem of 2014005.0 (lanl/friendlyNets), a genome-scale metabolic model of Bacillus sp. FJAT-44742: 25 reactions and 34 genes.
The model file names no subsystems; reactions are grouped by the subsystem or pathway that their identifiers have in BiGG, VMH, KEGG or MetaCyc, so a group may be only a fragment of its pathway.

1. Proline dehydrogenase, EC 1.5.99.8
   FAD + L-Proline <-> 1-Pyrroline-5-carboxylate + FADH2  (cytosol)
   Genes: WP_100398252.1 or WP_100398884.1

2. L-Proline:NADP+ 5-oxidoreductase, EC 1.5.1.2
   NADP + L-Proline <-> NADPH + 2 H+ + 1-Pyrroline-5-carboxylate  (cytosol)
   Genes: WP_100398280.1 or WP_100399445.1 or WP_100399597.1

3. L-Proline:NAD+ 5-oxidoreductase, EC 1.5.1.2
   NAD + L-Proline <-> NADH + 2 H+ + 1-Pyrroline-5-carboxylate  (cytosol)
   Genes: WP_100399445.1 or WP_100399597.1

4. N2-Acetyl-L-ornithine:2-oxoglutarate aminotransferase, EC 2.6.1.11
   2-Oxoglutarate + N-Acetylornithine <-> 2-Acetamido-5-oxopentanoate + L-Glutamate  (cytosol)
   Genes: WP_100400887.1

5. ATP:L-glutamate 5-phosphotransferase, EC 2.7.2.11
   L-Glutamate + ATP -> L-Glutamyl 5-phosphate + ADP  (cytosol)
   Genes: WP_100399443.1

6. L-glutamate-5-semialdehyde:NADP+ 5-oxidoreductase (phosphorylating), EC 1.2.1.41
   NADPH + H+ + L-Glutamyl 5-phosphate -> L-Glutamate5-semialdehyde + NADP + Phosphate  (cytosol)
   Genes: WP_100399444.1

7. L-Ornithine:2-oxo-acid aminotransferase, EC 2.6.1.13
   2-Oxoglutarate + Ornithine <-> L-Glutamate + L-Glutamate5-semialdehyde  (cytosol)
   Genes: WP_269799480.1

8. Acetyl-CoA:L-glutamate N-acetyltransferase, EC 2.3.1.1
   Acetyl-CoA + L-Glutamate -> N-Acetyl-L-glutamate + CoA + H+  (cytosol)
   Genes: WP_100400888.1 or WP_100400684.1 or WP_198508859.1

9. N2-Acetyl-L-ornithine:L-glutamate N-acetyltransferase, EC 2.3.1.35
   N-Acetylornithine + L-Glutamate <-> Ornithine + N-Acetyl-L-glutamate  (cytosol)
   Genes: WP_100400888.1

10. Carbamoyl-phosphate:L-ornithine carbamoyltransferase, EC 2.1.3.3
   Ornithine + Carbamoylphosphate -> Phosphate + H+ + Citrulline  (cytosol)
   Genes: WP_100399668.1

11. ATP:N-acetyl-L-glutamate 5-phosphotransferase, EC 2.7.2.8
   ATP + N-Acetyl-L-glutamate <-> n-acetylglutamyl-phosphate + ADP  (cytosol)
   Genes: WP_100399671.1

12. N-acetyl-L-glutamate-5-semialdehyde:NADP+ 5-oxidoreductase (phosphrylating), EC 1.2.1.38
   NADPH + H+ + n-acetylglutamyl-phosphate -> NADP + Phosphate + 2-Acetamido-5-oxopentanoate  (cytosol)
   Genes: WP_100399672.1

13. L-Glutamate 5-semialdehyde:NAD+ oxidoreductase, EC 1.2.1.88, 1.5.1.12
   H2O + NAD + L-Glutamate5-semialdehyde -> NADH + L-Glutamate + 2 H+  (cytosol)
   Genes: WP_100398253.1

14. L-glutamate 5-semialdehyde dehydratase (spontaneous)
   L-Glutamate5-semialdehyde -> H2O + H+ + 1-Pyrroline-5-carboxylate  (cytosol)

15. 4-Guanidinobutanamide amidohydrolase, EC 3.5.1.4
   4-Guanidinobutanamide + H2O -> 4-Guanidinobutanoate + NH3  (cytosol)
   Genes: WP_100400915.1 or WP_100400305.1 or WP_100401060.1

16. L-arginine carboxy-lyase (agmatine-forming), EC 4.1.1.19
   L-Arginine + H+ -> Agmatine + CO2  (cytosol)
   Genes: WP_100399500.1

17. Agmatine amidinohydrolase, EC 3.5.3.11
   H2O + Agmatine -> Urea + Putrescine  (cytosol)
   Genes: WP_100400434.1

18. carboxyspermidine:NADP+ oxidoreductase, EC 1.5.1.-, 1.5.1.43
   NADPH + H+ + Putrescine + L-Aspartate4-semialdehyde -> H2O + NADP + (2S)-2-amino-5-[(3-aminopropyl)amino]pentanoate  (cytosol)

19. carboxyspermidine carboxy-lyase (spermidine-forming), EC 4.1.1.-, 4.1.1.96
   (2S)-2-amino-5-[(3-aminopropyl)amino]pentanoate + H+ -> CO2 + Spermidine  (cytosol)

20. L-Arginine amidinohydrolase, EC 3.5.3.1
   H2O + L-Arginine -> Ornithine + Urea  (cytosol)
   Genes: WP_100400167.1

21. N-Carbamoylputrescine amidohydrolase, EC 3.5.1.53
   N-Carbamoylputrescine + H2O + 2 H+ -> Putrescine + CO2 + NH3  (cytosol)
   Genes: WP_100400915.1

22. 4-Aminobutyraldehyde:NAD+ oxidoreductase, EC 1.2.1.3
   4-Aminobutanal + H2O + NADP -> GABA + NADPH + 2 H+  (cytosol)
   Genes: WP_100400394.1 or WP_100398758.1 or WP_100398624.1 or WP_100398851.1 or WP_100397955.1 or WP_100397854.1 or WP_269799440.1

23. 4-aminobutanal:NAD+ 1-oxidoreductase, EC 1.2.1.-, 1.2.1.19, 1.2.1.3
   H2O + NAD + 4-Aminobutanal -> NADH + 2 H+ + GABA  (cytosol)
   Genes: WP_100400394.1 or WP_100398758.1 or WP_100398624.1 or WP_100398851.1 or WP_100397955.1 or WP_100397854.1 or WP_269799440.1

24. Urea-1-carboxylate amidohydrolase, EC 3.5.1.54
   Allophanate + H2O + 3 H+ -> 2 CO2 + 2 NH3  (cytosol)
   Genes: (WP_100400859.1 or WP_232725367.1) and (WP_100397757.1 or WP_100399206.1)

25. L-Arginine,NADPH:oxygen oxidoreductase (N-(omega)-hydroxyarginine-forming), EC 1.14.13.39
   NADPH + O2 + L-Arginine + H+ -> H2O + NADP + N-(omega)-Hydroxyarginine  (cytosol)
   Genes: WP_100398889.1

Subsystem: Arginine and proline metabolism